One subsystem of Model Exported from COBRA Toolbox (hongzhonglu/yeast_GEM_multi_omics_analysis), a genome-scale metabolic model of Saccharomyces cerevisiae S288C: 7 reactions and 10 genes.

- 2-oxoadipic acid + L-glutamate ⇌ 2-oxoglutarate + L-2-aminoadipate in the cytoplasm. 2-aminoadipate transaminase, encoded by YER152C or ARO8 [YGL202W] or BNA3 [YJL060W].
- ATP + H+ + L-2-aminoadipate + NADPH → AMP + diphosphate + L-allysine + NADP(+) in the cytoplasm. L-aminoadipate-semialdehyde dehydrogenase (NADPH), encoded by LYS2 [YBR115C] and LYS5 [YGL154C].
- H+ + L-allysine + L-glutamate + NADPH → H2O + L-saccharopine + NADP(+) in the cytoplasm. saccharopine dehydrogenase (NADP, L-glutamate forming), encoded by LYS9 [YNR050C].
- H2O + L-saccharopine + NAD → 2-oxoglutarate + H+ + L-lysine + NADH in the cytoplasm. saccharopine dehydrogenase (NAD, L-lysine forming), encoded by LYS1 [YIR034C].
- homocitrate ⇌ but-1-ene-1,2,4-tricarboxylic acid + H2O in the cytoplasm. 2-methylcitrate dehydratase, encoded by LYS4 [YDR234W]. MetaNetX ID curated (PR #220)
- but-1-ene-1,2,4-tricarboxylic acid + H2O ⇌ homoisocitrate in the cytoplasm. homoacontinate hydratase, encoded by ACO2 [YJL200C] or LYS4 [YDR234W].
- homoisocitrate + NAD → 2-oxoadipic acid + carbon dioxide + NADH in the cytoplasm. homoisocitrate dehydrogenase, encoded by LYS12 [YIL094C]. model.S(606,430) curated (PR #222)

Genes: YER152C, ARO8, BNA3, LYS4, ACO2, LYS12, LYS2, LYS5, LYS1, LYS9

Subsystem: Lysine metabolism